Cardiolipin Biosynthesis CL(18:4(6Z,9Z,12Z,15Z)/16:1(9Z)/22:5(4Z,7Z,10Z,13Z,16Z)/20:2(11Z,14Z)) (SMP0297493)

Organism: Mus musculus
Category: Metabolite Pathway / Metabolic

Description
Cardiolipin (CL) is an important component of the inner mitochondrial membrane where it constitutes about 20% of the total lipid composition. It is essential for the optimal function of numerous enzymes that are involved in mitochondrial energy metabolism (Wikipedia). Cardiolipin biosynthesis occurs mainly in the mitochondria, but there also exists an alternative synthesis route for CDP-diacylglycerol that takes place in the endoplasmic reticulum. This second route may supplement this pathway. All membrane-localized enzymes are coloured dark green in the image. First, dihydroxyacetone phosphate (or glycerone phosphate) from glycolysis is used by the cytosolic enzyme glycerol-3-phosphate dehydrogenase [NAD(+)] to synthesize sn-glycerol 3-phosphate. Second, the mitochondrial outer membrane enzyme glycerol-3-phosphate acyltransferase esterifies an acyl-group to the sn-1 position of sn-glycerol 3-phosphate to form 1-acyl-sn-glycerol 3-phosphate (lysophosphatidic acid or LPA). Third, the enzyme 1-acyl-sn-glycerol-3-phosphate acyltransferase converts LPA into phosphatidic acid (PA or 1,2-diacyl-sn-glycerol 3-phosphate) by esterifying an acyl-group to the sn-2 position of the glycerol backbone. PA is then transferred to the inner mitochondrial membrane to continue cardiolipin synthesis. Fourth, magnesium-dependent phosphatidate cytidylyltransferase catalyzes the conversion of PA into CDP-diacylglycerol. Fifth, CDP-diacylglycerol--glycerol-3-phosphate 3-phosphatidyltransferase synthesizes phosphatidylglycerophosphate (PGP). Sixth, phosphatidylglycerophosphatase and protein-tyrosine phosphatase dephosphorylates PGP to form phosphatidylglycerol (PG). Last, cardiolipin synthase catalyzes the synthesis of cardiolipin by transferring a phosphatidyl group from a second CDP-diacylglycerol to PG. It requires a divalent metal cation cofactor.

Reactions among these elements
1. Dihydroxyacetone phosphate + NADH => Glycerol 3-phosphate + NAD; catalysed by Glycerol-3-phosphate dehydrogenase [NAD(+)], cytoplasmic (Gpd1)
2. Stearidonoyl-CoA + Glycerol 3-phosphate => Coenzyme A + LysoPA(18:4(6Z,9Z,12Z,15Z)/0:0); catalysed by Glycerol-3-phosphate acyltransferase (Gpam)

Proteins
Glycerol-3-phosphate dehydrogenase [NAD(+)], cytoplasmic (Gpd1, P13707); 1-Acyl-sn-glycerol-3-phosphate acyltransferase epsilon (Agpat5, Q9D1E8); Phosphatidate cytidylyltransferase 2 (Cds2, Q99L43); CDP-diacylglycerol--glycerol-3-phosphate 3-phosphatidyltransferase, mitochondrial (Pgs1, Q8BHF7); Phosphatidylglycerophosphatase and protein-tyrosine phosphatase 1 (Ptpmt1, Q66GT5)

Metabolites
Cytidine monophosphate; Cytidine triphosphate; Dihydroxyacetone phosphate; Glycerol 3-phosphate; LysoPA(18:4(6Z,9Z,12Z,15Z)/0:0); NAD; NADH; PA(18:4(6Z,9Z,12Z,15Z)/16:1(9Z)); Palmitoleyl-CoA; PG(16:0/16:0); Stearidonoyl-CoA

References
PMID 3027100, PMID 3755721, PMID 3015943, PMID 1721057, PMID 16682971, PMID 16141072